Gut microbiome atlas model msp_0390: genome-scale metabolic model of Bacteroides sp. CAG:1076 (metagenomic species pangenome msp_0390)
An automatically built model of a metagenomic species pangenome from the Human Gut Microbiome Atlas. It has no gene rules.

The model has 1693 reactions, 1631 metabolites and 0 genes. Metabolites by compartment: cytosol 1481, boundary 149, extracellularC 1.
The model file names no subsystems; reactions are grouped by the subsystem or pathway that their identifiers have in BiGG, VMH, KEGG or MetaCyc, so a group may be only a fragment of its pathway.

Subsystems (reactions, genes):
- Reactions with no subsystem: 485, 0
- Transport: 160, 0
- Exchange and demand reactions: 141, 0
- Purine metabolism: 70, 0
- Pyrimidine metabolism: 54, 0
- Fatty acid biosynthesis: 46, 0
- Glycine, serine and threonine metabolism: 23, 0
- Arginine and proline metabolism: 21, 0
- Galactose metabolism: 21, 0
- Cysteine and methionine metabolism: 20, 0
- Starch and sucrose metabolism: 19, 0
- Metabolism of xenobiotics by cytochrome P450: 19, 0
- Porphyrin and chlorophyll metabolism: 18, 0
- Phenylalanine, tyrosine and tryptophan biosynthesis: 18, 0
- Pentose phosphate pathway: 18, 0
- Aminoacyl-tRNA biosynthesis: 18, 0
- Lipopolysaccharide biosynthesis: 17, 0
- Glycolysis / Gluconeogenesis: 16, 0
- Nicotinate and nicotinamide metabolism: 16, 0
- Alanine, aspartate and glutamate metabolism: 16, 0
- Ubiquinone and other terpenoid-quinone biosynthesis: 16, 0
- Terpenoid backbone biosynthesis: 16, 0
- Amino sugar and nucleotide sugar metabolism: 15, 0
- Pentose and glucuronate interconversions: 15, 0
- One carbon pool by folate: 15, 0
- Glutathione metabolism: 14, 0
- Lysine biosynthesis: 14, 0
- Pantothenate and CoA biosynthesis: 13, 0
- Valine, leucine and isoleucine biosynthesis: 13, 0
- Pyruvate metabolism: 12, 0
- Folate biosynthesis: 12, 0
- Drug metabolism - other enzymes: 12, 0
- Riboflavin metabolism: 11, 0
- Glycerophospholipid metabolism: 11, 0
- Fructose and mannose metabolism: 11, 0
- Fatty Acid Degradation: 10, 0
- Citrate cycle (TCA cycle): 10, 0
- Histidine metabolism: 10, 0
- Steroid hormone biosynthesis: 10, 0
- Thiamine metabolism: 9, 0
- Glycerolipid metabolism: 9, 0
- Propanoate metabolism: 9, 0
- Streptomycin biosynthesis: 8, 0
- Phenylalanine metabolism: 8, 0
- Butanoate metabolism: 8, 0
- Primary bile acid biosynthesis: 8, 0
- Peptidoglycan biosynthesis: 8, 0
- Glyoxylate and dicarboxylate metabolism: 7, 0
- Valine, leucine and isoleucine degradation: 7, 0
- Sphingolipid metabolism: 7, 0
- Phenylpropanoid biosynthesis: 7, 0
- Nitrogen metabolism: 6, 0
- Vitamin B6 metabolism: 6, 0
- Biotin metabolism: 5, 0
- Cyanoamino acid metabolism: 5, 0
- Ascorbate and aldarate metabolism: 5, 0
- Benzoate degradation: 4, 0
- D-Alanine metabolism: 4, 0
- Sulfur metabolism: 4, 0
- Methane metabolism: 4, 0
- Inositol phosphate metabolism: 4, 0
- D-Glutamine and D-glutamate metabolism: 3, 0
- beta-Alanine metabolism: 3, 0
- Tryptophan metabolism: 3, 0
- Tyrosine metabolism: 3, 0
- D-Arginine and D-ornithine metabolism: 3, 0
- Selenocompound metabolism: 3, 0
- Aminobenzoate degradation: 3, 0
- alpha-Linolenic acid metabolism: 3, 0
- Nitrotoluene degradation: 3, 0
- Taurine and hypotaurine metabolism: 2, 0
- Phosphonate and phosphinate metabolism: 2, 0
- Carbon fixation in photosynthetic organisms: 2, 0
- L-idonate degradation: 2, 0
- Penicillin and cephalosporin biosynthesis: 2, 0
- Lysine degradation: 2, 0
- Styrene degradation: 2, 0
- Butirosin and neomycin biosynthesis: 2, 0
- Lipoic acid metabolism: 2, 0
- superpathway of fatty acid biosynthesis II (plant): 2, 0
- Retinol metabolism: 2, 0
- (aminomethyl)phosphonate degradation: 1, 0
- Tropane, piperidine and pyridine alkaloid biosynthesis: 1, 0
- pyruvate fermentation to acetate and lactate I: 1, 0
- superoxide radicals degradation: 1, 0
- glucose and glucose-1-phosphate degradation: 1, 0
- superpathway of chorismate metabolism: 1, 0
- S-methyl-5-thio-alpha-D-ribose 1-phosphate degradation II: 1, 0
- beta-alanine biosynthesis II: 1, 0
- choline-O-sulfate degradation: 1, 0
- Fatty acid elongation: 1, 0
- Synthesis and degradation of ketone bodies: 1, 0
- superpathway of (Kdo)2-lipid A biosynthesis: 1, 0
- 4-hydroxyphenylacetate degradation: 1, 0
- sedoheptulose bisphosphate bypass: 1, 0
- homospermidine biosynthesis: 1, 0
- L-lysine biosynthesis I: 1, 0
- L-asparagine degradation III (mammalian): 1, 0
- superpathway of seleno-compound metabolism: 1, 0
- Caprolactam degradation: 1, 0
- lactose degradation II: 1, 0
- Polycyclic aromatic hydrocarbon degradation: 1, 0
- Biosynthesis of ansamycins: 1, 0
- Biosynthesis of vancomycin group antibiotics: 1, 0
- colanic acid building blocks biosynthesis: 1, 0
- kojibiose degradation: 1, 0
- long-chain fatty acid activation: 1, 0
- N-Glycan biosynthesis: 1, 0
- S-adenosyl-L-methionine cycle I: 1, 0
- Ether lipid metabolism: 1, 0
- Glycosphingolipid biosynthesis - ganglio series: 1, 0
- Chloroalkane and chloroalkene degradation: 1, 0
- UREA CYCLE: 1, 0
- vancomycin resistance I: 1, 0
- Biosynthesis of unsaturated fatty acids: 1, 0
- superpathway of cytosolic glycolysis (plants), pyruvate dehydrogenase and TCA cycle: 1, 0
- palmitate biosynthesis I (animals and fungi): 1, 0
- superpathway of branched chain amino acid biosynthesis: 1, 0
- spermine and spermidine degradation I: 1, 0
- superpathway of phospholipid biosynthesis I (bacteria): 1, 0
- Flavone and flavonol biosynthesis: 1, 0
- 1,5-anhydrofructose degradation: 1, 0
- Drug metabolism - cytochrome P450: 1, 0
- Fluorobenzoate degradation: 1, 0
- sulfide oxidation III (persulfide dioxygenase): 1, 0
- ATP biosynthesis: 1, 0
- L-leucine degradation I: 1, 0

Biomass reaction Biomass_Bacteria: 54.613 H2O + 59.98 ATP + 0.001787 NAD + 4.5e-05 NADH + 0.000335 NADPH + 0.000112 NADP + 0.000168 CoA + 0.01128 NH3 + 0.000223 FAD + 0.000223 Pyridoxal phosphate + 0.000223 S-Adenosyl-L-methionine + 0.000279 Acetyl-CoA + 0.2557 L-Glutamate + 0.000223 Heme + 0.003008 Mn2+ + 0.5953 Glycine + 0.003008 Zn2+ + 0.4991 L-Alanine + 0.2091 GTP + 0.3334 L-Lysine + 0.2342 L-Aspartate + 0.000223 GSH + 0.00376 Sulfate + 0.2874 L-Arginine + 0.1298 CTP + 0.2557 L-Glutamine + 0.2097 L-Serine + 0.000223 TPP + 0.003008 Cu2+ + 0.1493 L-Methionine + 0.1401 UTP + 0.004512 Ca2+ + 0.05523 L-Tryptophan + 0.18 L-Phenylalanine + 0.134 L-Tyrosine + 3.1e-05 Malonyl-CoA + 9.8e-05 Succinyl-CoA + 0.08899 L-Cysteine + 0.000223 Tetrahydrofolate + 0.004512 Cl- + 0.4378 L-Leucine + 0.02481 dATP + 0.03327 Putrescine + 0.0921 L-Histidine + 0.000223 5-10-Methylenetetrahydrofolate + 0.2148 L-Proline + 0.2342 L-Asparagine + 0.003008 Co2+ + 0.4119 L-Valine + 0.2465 L-Threonine + 0.000223 10-Formyltetrahydrofolate + 0.000223 Chorismate + 0.000223 Riboflavin + 0.02561 dGTP + 0.007519 Mg + 0.006744 Spermidine + 0.2823 L-Isoleucine + 0.000223 5-Methyltetrahydrofolate + 0.02561 dCTP + 0.02481 TTP + 0.000223 Siroheme + 5.5e-05 Bactoprenyl diphosphate + 0.006767 Fe2+ + 0.006767 fe3 + 0.001345 two linked disacharide tripeptide murein units (uncrosslinked, middle of chain) + 0.000605 two disacharide linked murein units, tripeptide crosslinked tetrapeptide (A2pm->D-ala) (middle of chain) + 0.005381 two linked disacharide tetrapeptide murein units (uncrosslinked, middle of chain) + 0.005448 two disacharide linked murein units, tetrapeptide corsslinked tetrapeptide (A2pm->D-ala) (middle of chain) + 0.000673 three disacharide linked murein units (tetrapeptide crosslinked tetrapeptide (A2pm->D-ala) & tetrapeptide corsslinked tetrapeptide (A2pm->D-ala)) (middle of chain) => 59.81 ADP + 58.8062 Phosphate + 0.7498 PPi + 59.81 H+ + Biomass